GFM_TBhypometabat3219_SEED_model (celawson87/reverseEcology): Thiamine metabolism
Organism: an organism or community that the file does not name
5 reactions and 4 genes.
The model file names no subsystems; reactions are grouped by the subsystem or pathway that their identifiers have in BiGG, VMH, KEGG or MetaCyc, so a group may be only a fragment of its pathway.

- Glyceraldehyde3-phosphate + H+ + Pyruvate → 1-deoxy-D-xylulose5-phosphate + CO2 in the cytosol_0. 1-Deoxy-D-xylulose-5-phosphate pyruvate-lyase (carboxylating) (EC 2.2.1.7), encoded by kb|g.234901.CDS.459.
- ATP + Toxopyrimidine ⇌ 4-Amino-5-phosphomethyl-2-methylpyrimidine + ADP in the cytosol_0. ATP:4-amino-5-hydroxymethyl-2-methylpyrimidine 5-phosphotransferase (EC 2.7.1.49), encoded by kb|g.234901.CDS.1076.
- ATP + 4-Amino-5-phosphomethyl-2-methylpyrimidine ⇌ 4-Amino-2-methyl-5-diphosphomethylpyrimidine + ADP in the cytosol_0. ATP:4-amino-2-methyl-5-phosphomethylpyrimidine phosphotransferase (EC 2.7.4.7), encoded by kb|g.234901.CDS.1076.
- H+ + 4-Amino-2-methyl-5-diphosphomethylpyrimidine + 4-Methyl-5--2-phosphoethyl-thiazole ⇌ Thiamine phosphate + PPi in the cytosol_0. 2-Methyl-4-amino-5-hydroxymethylpyrimidine-diphosphate:4-methyl-5- (EC 2.5.1.3), encoded by kb|g.234901.CDS.1001.
- Thiamine phosphate + ATP ⇌ ADP + TPP in the cytosol_0. ATP:thiamin-phosphate phosphotransferase (EC 2.7.4.16), encoded by kb|g.234901.CDS.92.

Genes: kb|g.234901.CDS.459, kb|g.234901.CDS.1076, kb|g.234901.CDS.1001, kb|g.234901.CDS.92